One subsystem of 1674146.69 (emmamglass/ProbioticsAndWomensHealth), a genome-scale metabolic model of Borreliella mayonii: 4 reactions and 7 genes.
The model file names no subsystems; reactions are grouped by the subsystem or pathway that their identifiers have in BiGG, VMH, KEGG or MetaCyc, so a group may be only a fragment of its pathway.
Identifiers like bmay:A7X70_02785 are KEGG genes, often of other species, which seem to stand in for this genome's matching genes.

1. rxn11965, EC 2.7.1.69
   TRHL + Protein N-pros-phosphohistidine <-> Trehalose 6-phosphate + Protein histidine  (cytosol)
   Genes: bmay:A7X70_02785 or ble:BleG1_1151

2. Protein-N(pai)-phosphohistidine:sugar N(pai)-phosphotransferase, EC 2.7.1.69
   Maltose + Protein N-pros-phosphohistidine <-> maltose-6-phosphate + Protein histidine  (cytosol)
   Genes: bmay:A7X70_02785 or bmay:A7X70_03250 or bmay:A7X70_00575 or bmay:A7X70_04380

3. 1,4-alpha-D-Glucan:orthophosphate alpha-D-glucosyltransferase, EC 2.4.1.1
   Glucose-1-phosphate + Amylose <-> Starch + Phosphate  (cytosol)
   Genes: bmay:A7X70_00810

4. UDP glucuronic epimerase, EC 5.1.3.6
   UDPglucuronate <-> UDPgalacturonate  (cytosol)
   Genes: bmay:A7X70_02205

Genes: bmay:A7X70_02785, ble:BleG1_1151, bmay:A7X70_03250, bmay:A7X70_00575, bmay:A7X70_04380, bmay:A7X70_00810, bmay:A7X70_02205

Subsystem: Starch and sucrose metabolism